378_genome (pavan-kumar-s/community_modelling): adenine and adenosine salvage II
Organism: an organism or community that the file does not name
4 reactions and 1 gene.

1. GMP:diphosphate 5-phospho-alpha-D-ribosyltransferase (rxn00915_c0), EC 2.4.2.22
   PRPP + Guanine => H+ + PPi + GMP  (cytosol)
   KEGG R01229; MetaNetX MNXR100409

2. Adenosine ribohydrolase (rxn00927_c0), EC 3.2.2.1
   H2O + Adenosine => Adenine + D-Ribose  (cytosol)
   Genes: NODE_1_179431_180414
   KEGG R01245; MetaNetX MNXR95459

3. AMP:diphosphate phospho-D-ribosyltransferase (rxn00139_c0), EC 2.4.2.8
   PRPP + Adenine => H+ + AMP + PPi  (cytosol)
   KEGG R00190; MetaNetX MNXR95482

4. Adenosine ribohydrolase (rxn15162_c0), EC 3.2.2.1
   H2O + Adenosine <=> Adenine + beta-D-Ribofuranose  (cytosol)
   Genes: NODE_1_179431_180414